# Carbon fixation in photosynthetic organisms - Chlamydia trachomatis G/9301
KEGG pathway ctv00710
Organism: Chlamydia trachomatis G/9301 (Prokaryotes > Bacteria > Chlamydiota > Chlamydia)
Derived from the reference map by orthology, which does not show that the pathway is active here.
Class: Metabolism > Energy metabolism

Reductive pentose phosphate cycle (Calvin cycle) (module M00165, partly present):
(1) CO2 + D-Ribulose 1,5-bisphosphate => 3-Phospho-D-glycerate. Reaction R00024. No gene is listed for this step.
(2) 3-Phospho-D-glycerate => 3-Phospho-D-glyceroyl phosphate. ATP + 3-Phospho-D-glycerate <=> ADP + 3-Phospho-D-glyceroyl phosphate (R01512, EC 2.7.2.3). Catalysed by phosphoglycerate kinase: pgk (CTG9301_03680).
(3) 3-Phospho-D-glyceroyl phosphate => D-Glyceraldehyde 3-phosphate. D-Glyceraldehyde 3-phosphate + Orthophosphate + NAD+ <=> 3-Phospho-D-glyceroyl phosphate + NADH + H+ (R01061, EC 1.2.1.12). Catalysed by glyceraldehyde 3-phosphate dehydrogenase (phosphorylating): CTG9301_02665.
(4) D-Glyceraldehyde 3-phosphate <=> Glycerone phosphate (R01015, EC 5.3.1.1). Catalysed by triosephosphate isomerase (TIM): tpiA (CTG9301_01680).
(5) D-Glyceraldehyde 3-phosphate + Glycerone phosphate => D-Fructose 1,6-bisphosphate. D-Fructose 1,6-bisphosphate <=> Glycerone phosphate + D-Glyceraldehyde 3-phosphate (R01068, EC 4.1.2.13). Catalysed by fructose-bisphosphate aldolase, class I: CTG9301_01105.
(6) D-Fructose 1,6-bisphosphate => D-Fructose 6-phosphate. Reaction R00762. No gene is listed for this step.
(7) D-Fructose 6-phosphate + D-Glyceraldehyde 3-phosphate <=> D-Erythrose 4-phosphate + D-Xylulose 5-phosphate (R01067, EC 2.2.1.1). Catalysed by transketolase: CTG9301_03985.
(8) D-Erythrose 4-phosphate + Glycerone phosphate => Sedoheptulose 1,7-bisphosphate. Sedoheptulose 1,7-bisphosphate <=> Glycerone phosphate + D-Erythrose 4-phosphate (R01829, EC 4.1.2.13). Catalysed by fructose-bisphosphate aldolase, class I: CTG9301_01105.
(9) From the product of step 7: D-Erythrose 4-phosphate + D-Fructose 6-phosphate => Sedoheptulose 7-phosphate + D-Glyceraldehyde 3-phosphate. Sedoheptulose 7-phosphate + D-Glyceraldehyde 3-phosphate <=> D-Erythrose 4-phosphate + D-Fructose 6-phosphate (R08575, EC 2.2.1.2). Catalysed by transaldolase: CTG9301_01600.
(10) From the product of step 8: Sedoheptulose 1,7-bisphosphate => Sedoheptulose 7-phosphate. Reaction R01845. No gene is listed for this step.
(11) Sedoheptulose 7-phosphate + D-Glyceraldehyde 3-phosphate <=> D-Ribose 5-phosphate + D-Xylulose 5-phosphate (R01641, EC 2.2.1.1). Catalysed by transketolase: CTG9301_03985.
(12) D-Ribose 5-phosphate <=> D-Ribulose 5-phosphate (R01056, EC 5.3.1.6). Catalysed by ribose 5-phosphate isomerase A: CTG9301_01095.
(13) From the product of step 11: D-Xylulose 5-phosphate => D-Ribulose 5-phosphate. D-Ribulose 5-phosphate <=> D-Xylulose 5-phosphate (R01529, EC 5.1.3.1). Catalysed by ribulose-phosphate 3-epimerase: CTG9301_00625.
(14) D-Ribulose 5-phosphate => D-Ribulose 1,5-bisphosphate. Reaction R01523. No gene is listed for this step.

Further reactions:
Oxaloacetate => (S)-Malate. (S)-Malate + NAD+ <=> Oxaloacetate + NADH + H+ (R00342, EC 1.1.1.37). Catalysed by malate dehydrogenase: CTG9301_01945.
